Sulfur metabolism in Parasutterella excrementihominis YIT 11859
Subsystem of 762966.3 (emmamglass/ProbioticsAndWomensHealth), a genome-scale metabolic model of Parasutterella excrementihominis YIT 11859. It holds 5 reactions and 17 genes.
The model file names no subsystems; reactions are grouped by the subsystem or pathway that their identifiers have in BiGG, VMH, KEGG or MetaCyc, so a group may be only a fragment of its pathway.
The model names genes by KEGG entries, such as hsn:DV733_12500. These are probably homologs, not this organism's own genes.

1. dimethyl sulfide:menaquinone oxidoreductase, EC 1.8.5.3
   Methyl sulfide + mql7 + H2O ⇌ DMSO + Menaquinol  (cytosol)
   Genes: hsn:DV733_12500 or sutt:SUTMEG_16920 or sutt:SUTMEG_08350 or mta:Moth_1386 or lpil:LIP_0297 or sutt:SUTMEG_16910 or baci:B1NLA3E_19165 or sutt:SUTMEG_13970 or lpil:LIP_0375 or enr:H650_03560 or yin:CH53_491 or pmul:DR93_179 or dap:Dacet_0678 or sfg:AV650_13205 or sutt:SUTMEG_14000

2. thiosulfate:cyanide sulfurtranserase, EC 2.8.1.1
   HCN + H2S2O3 ⇌ Thiocyanate + Sulfite + H+  (cytosol)
   Genes: bbay:A4V04_05335

3. alkanesulfonate, reduced-FMN:oxygen oxidoreductase, EC 1.14.14.5
   Alkanesulfonate + FMNH2 + O2 ⇌ H2O + FMN + Sulfite + RCHO  (cytosol)
   Genes: pam:PANA_1376

4. L-Homocysteine Hydrogen-Sulfide-Lyase (Deaminating; 2-Oxobutanoate-Forming), EC 4.4.1.2
   H2O + Homocysteine → NH3 + H+ + 2-Oxobutyrate + H2S  (cytosol)

5. rxn40040_c
   5 H2O + 8 Cytochrome c3+ + H2S2O3 ⇌ 2 Sulfate + 11 H+ + 8 Cytochrome c2+  (cytosol)

Genes: hsn:DV733_12500, sutt:SUTMEG_16920, sutt:SUTMEG_08350, mta:Moth_1386, lpil:LIP_0297, sutt:SUTMEG_16910, baci:B1NLA3E_19165, sutt:SUTMEG_13970, lpil:LIP_0375, enr:H650_03560, yin:CH53_491, pmul:DR93_179, dap:Dacet_0678, sfg:AV650_13205, sutt:SUTMEG_14000, bbay:A4V04_05335, pam:PANA_1376